# Pentose and glucuronate interconversions - Burkholderia mallei BMQ
KEGG pathway bmaq00040
Organism: Burkholderia mallei BMQ (Prokaryotes > Bacteria > Betaproteobacteria > Burkholderia)
The steps and any description are KEGG's general ones. This genome's genes are matched to them by orthology.
Class: Metabolism > Carbohydrate metabolism

## Reactions
UDP-glucose <=> UDP-glucuronate. UDP-glucose + H2O + 2 NAD+ <=> UDP-glucuronate + 2 NADH + 2 H+ (R00286, EC 1.1.1.22). Catalysed by UDPglucose 6-dehydrogenase: DM76_1812.
Xylitol <=> D-Xylulose. Xylitol + NAD+ <=> D-Xylulose + NADH + H+ (R01896, EC 1.1.1.9). Catalysed by D-xylulose reductase: DM76_3537.
D-Xylulose <=> D-Xylulose 5-phosphate. ATP + D-Xylulose <=> ADP + D-Xylulose 5-phosphate (R01639, EC 2.7.1.17). Catalysed by xylulokinase: xylB (DM76_1714), xylB (DM76_3534).
D-Glucose 1-phosphate => UDP-glucose. UTP + D-Glucose 1-phosphate <=> Diphosphate + UDP-glucose (R00289, EC 2.7.7.9). Catalysed by UTP--glucose-1-phosphate uridylyltransferase: galU (DM76_3977), galU (DM76_2118).
D-Fructuronate <=> D-Mannonate. D-Mannonate + NAD+ <=> D-Fructuronate + NADH + H+ (R02454, EC 1.1.1.57). Catalysed by fructuronate reductase: DM76_3625.
D-Mannonate <=> 2-Dehydro-3-deoxy-D-gluconate. D-Mannonate <=> 2-Dehydro-3-deoxy-D-gluconate + H2O (R05606, EC 4.2.1.8). Catalysed by mannonate dehydratase: DM76_3627.
D-Altronate => 2-Dehydro-3-deoxy-D-gluconate. D-Altronate <=> 2-Dehydro-3-deoxy-D-gluconate + H2O (R01540, EC 4.2.1.7). Catalysed by altronate dehydratase small subunit: DM76_3741; altronate dehydratase large subunit: DM76_3740.
L-Gulonate <=> D-Fructuronate. L-Gulonate + NAD+ <=> D-Fructuronate + NADH + H+ (R10848, EC 1.1.1.380). Catalysed by L-gulonate 5-dehydrogenase: DM76_3628.
D-Xylose => D-Xylonolactone. D-Xylose + NAD+ <=> D-Xylonolactone + NADH + H+ (R01429, EC 1.1.1.175). Catalysed by D-xylose 1-dehydrogenase: DM76_656.
2,5-Dioxopentanoate => 2-Oxoglutarate. 2,5-Dioxopentanoate + NADP+ + H2O <=> 2-Oxoglutarate + NADPH + H+ (R00264, EC 1.2.1.26). Catalysed by 2,5-dioxopentanoate dehydrogenase: DM76_4360.
D-Ribulose 5-phosphate <=> D-Xylulose 5-phosphate (R01529, EC 5.1.3.1). Catalysed by ribulose-phosphate 3-epimerase: rpe (DM76_4813).
D-Ribulose <=> D-Ribulose 5-phosphate. ATP + D-Ribulose <=> ADP + D-Ribulose 5-phosphate (R01526, EC 2.7.1.16). Catalysed by ribulokinase: DM76_2948.
D-Ribulose 1-phosphate <=> Glycerone phosphate + Glycolaldehyde (R12696, EC 4.1.2.17). Catalysed by L-fuculose-phosphate aldolase: DM76_2472.
L-Ribulose <=> L-Ribulose 5-phosphate. ATP + L-Ribulose <=> ADP + L-Ribulose 5-phosphate (R02439, EC 2.7.1.16). Catalysed by ribulokinase: DM76_2948.
D-Arabitol <=> D-Xylulose. D-Arabitol + NAD+ <=> D-Xylulose + NADH + H+ (R05604, EC 1.1.1.11). Catalysed by D-arabinitol 4-dehydrogenase: DM76_1715.
